Pyrimidine metabolism in an organism or community that the file does not name
Subsystem of Model Exported from COBRA Toolbox (duartetorreserick/Genome-scale_metabolic_reconstruction), a genome-scale metabolic model of an organism or community that the file does not name. It holds 5 reactions and 13 genes.
The model file names no subsystems; reactions are grouped by the subsystem or pathway that their identifiers have in BiGG, VMH, KEGG or MetaCyc, so a group may be only a fragment of its pathway.

- H2O + UDP → H+ + phosphate + UMP in the cytosol. UDP diphosphohydrolase (EC 3.6.1.6), no gene assigned.
- H2O + CDP → H+ + phosphate + CMP in the cytosol. CDP diphosphohydrolase (EC 3.6.1.6), encoded by G_PHVUL.002G120700 or G_PHVUL.002G084900 or G_PHVUL.006G017211 or G_PHVUL.001G096900 or G_PHVUL.001G100100 or G_PHVUL.001G099900 or G_PHVUL.004G077550 or G_PHVUL.003G279000 or G_PHVUL.003G202500.
- GTP + uridine → H+ + UMP + GDP in the cytosol. GTP:uridine 5'-phosphotransferase (EC 2.7.1.48), no gene assigned.
- ATP + ammonium + UTP → 2 H+ + ADP + phosphate + CTP in the cytosol. UTP:ammonia ligase(ADP-forming), encoded by G_PHVUL.003G274700 or G_PHVUL.005G044500 or G_PHVUL.011G180900 or G_PHVUL.007G216100.
- H2O + UTP → H+ + phosphate + UDP in the cytosol. UTP diphosphohydrolase (EC 3.6.1.15), no gene assigned.

Genes: G_PHVUL.002G120700, G_PHVUL.002G084900, G_PHVUL.006G017211, G_PHVUL.001G096900, G_PHVUL.001G100100, G_PHVUL.001G099900, G_PHVUL.004G077550, G_PHVUL.003G279000, G_PHVUL.003G202500, G_PHVUL.003G274700, G_PHVUL.005G044500, G_PHVUL.011G180900, G_PHVUL.007G216100